Cell Envelope Biosynthesis in Lactobacillus amylolyticus L6
Subsystem of EMBL GEMs Lactobacillus amylolyticus L6, a genome-scale metabolic model of Lactobacillus amylolyticus L6. It holds 103 reactions and 26 genes.
The model file names no subsystems; reactions are grouped by the subsystem or pathway that their identifiers have in BiGG, VMH, KEGG or MetaCyc, so a group may be only a fragment of its pathway.

reaction | equation | compartment | EC | gene rule | PMID
3OAR40: 3-oxoacyl-[acyl-carrier-protein] reductase (n-C4:0) | Acetoacetyl-ACP + H+ + NADPH <=> (3R)-3-Hydroxyacyl-[acyl-carrier protein] + NADP+ | cytosol | 1.1.1.100 | WP_080881571.1 or WP_080881992.1 | -
3HAD40: 3-hydroxyacyl-[acyl-carrier-protein] dehydratase (n-C4:0) | (3R)-3-Hydroxyacyl-[acyl-carrier protein] => But-2-enoyl-[acyl-carrier protein] + H2O | cytosol | 4.2.1.58 | WP_040456768.1 or WP_080881989.1 | -
EAR40x: Enoyl-[acyl-carrier-protein] reductase (NADH) (n-C4:0) | But-2-enoyl-[acyl-carrier protein] + H+ + NADH => Butyryl-ACP (n-C4:0ACP) + NAD+ | cytosol | 2.3.1.- | WP_006351377.1 | -
3OAS60: 3-oxoacyl-[acyl-carrier-protein] synthase (n-C6:0) | Butyryl-ACP (n-C4:0ACP) + H+ + Malonyl-[acyl-carrier protein] => 3-Oxohexanoyl-[acyl-carrier protein] + Acyl carrier protein + CO2 | cytosol | 2.3.1.86 | WP_080881991.1 | -
3OAR60: 3-oxoacyl-[acyl-carrier-protein] reductase (n-C6:0) | 3-Oxohexanoyl-[acyl-carrier protein] + H+ + NADPH <=> (R)-3-Hydroxyhexanoyl-[acyl-carrier protein] + NADP+ | cytosol | 2.3.1.86 | WP_080881571.1 or WP_080881992.1 | -
3HAD60: 3-hydroxyacyl-[acyl-carrier-protein] dehydratase (n-C6:0) | (R)-3-Hydroxyhexanoyl-[acyl-carrier protein] => H2O + Trans-Hex-2-enoyl-[acyl-carrier protein] | cytosol | 4.2.1.59 | WP_040456768.1 or WP_080881989.1 | -
EAR60x: Enoyl-[acyl-carrier-protein] reductase (NADH) (n-C6:0) | H+ + NADH + Trans-Hex-2-enoyl-[acyl-carrier protein] => Hexanoyl-ACP (n-C6:0ACP) + NAD+ | cytosol | 2.3.1.- | WP_006351377.1 | -
3OAS80: 3-oxoacyl-[acyl-carrier-protein] synthase (n-C8:0) | H+ + Hexanoyl-ACP (n-C6:0ACP) + Malonyl-[acyl-carrier protein] => 3-Oxooctanoyl-[acyl-carrier protein] + Acyl carrier protein + CO2 | cytosol | 2.3.1.86 | WP_080881991.1 | -
3OAR80: 3-oxoacyl-[acyl-carrier-protein] reductase (n-C8:0) | 3-Oxooctanoyl-[acyl-carrier protein] + H+ + NADPH <=> (R)-3-Hydroxyoctanoyl-[acyl-carrier protein] + NADP+ | cytosol | 2.3.1.86 | WP_080881571.1 or WP_080881992.1 | -
3HAD80: 3-hydroxyacyl-[acyl-carrier-protein] dehydratase (n-C8:0) | (R)-3-Hydroxyoctanoyl-[acyl-carrier protein] => H2O + Trans-Oct-2-enoyl-[acyl-carrier protein] | cytosol | 4.2.1.59 | WP_040456768.1 or WP_080881989.1 | -
EAR80x: Enoyl-[acyl-carrier-protein] reductase (NADH) (n-C8:0) | H+ + NADH + Trans-Oct-2-enoyl-[acyl-carrier protein] => NAD+ + Octanoyl-ACP (n-C8:0ACP) | cytosol | 2.3.1.- | WP_006351377.1 | -
3OAS100: 3-oxoacyl-[acyl-carrier-protein] synthase (n-C10:0) | H+ + Malonyl-[acyl-carrier protein] + Octanoyl-ACP (n-C8:0ACP) => 3-Oxodecanoyl-[acyl-carrier protein] + Acyl carrier protein + CO2 | cytosol | 2.3.1.86 | WP_080881991.1 | -
3OAR100: 3-oxoacyl-[acyl-carrier-protein] reductase (n-C10:0) | 3-Oxodecanoyl-[acyl-carrier protein] + H+ + NADPH <=> (R)-3-Hydroxydecanoyl-[acyl-carrier protein] + NADP+ | cytosol | 2.3.1.86 | WP_080881571.1 or WP_080881992.1 | -
3HAD100: 3-hydroxyacyl-[acyl-carrier-protein] dehydratase (n-C10:0) | (R)-3-Hydroxydecanoyl-[acyl-carrier protein] => H2O + Trans-Dec-2-enoyl-[acyl-carrier protein] | cytosol | 4.2.1.59 | WP_040456768.1 or WP_080881989.1 | -
EAR100x: Enoyl-[acyl-carrier-protein] reductase (NADH) (n-C10:0) | H+ + NADH + Trans-Dec-2-enoyl-[acyl-carrier protein] => Decanoyl-ACP (n-C10:0ACP) + NAD+ | cytosol | 2.3.1.- | WP_006351377.1 | -
3OAS120: 3-oxoacyl-[acyl-carrier-protein] synthase (n-C12:0) | Decanoyl-ACP (n-C10:0ACP) + H+ + Malonyl-[acyl-carrier protein] => 3-Oxododecanoyl-[acyl-carrier protein] + Acyl carrier protein + CO2 | cytosol | 2.3.1.86 | WP_080881991.1 | -
3OAR120: 3-oxoacyl-[acyl-carrier-protein] reductase (n-C12:0) | 3-Oxododecanoyl-[acyl-carrier protein] + H+ + NADPH <=> (R)-3-Hydroxydodecanoyl-[acyl-carrier protein] + NADP+ | cytosol | 2.3.1.86 | WP_080881571.1 or WP_080881992.1 | -
3HAD120: 3-hydroxyacyl-[acyl-carrier-protein] dehydratase (n-C12:0) | (R)-3-Hydroxydodecanoyl-[acyl-carrier protein] => H2O + Trans-Dodec-2-enoyl-[acyl-carrier protein] | cytosol | 4.2.1.59 | WP_040456768.1 or WP_080881989.1 | -
EAR120x: Enoyl-[acyl-carrier-protein] reductase (NADH) (n-C12:0) | H+ + NADH + Trans-Dodec-2-enoyl-[acyl-carrier protein] => Dodecanoyl-ACP (n-C12:0ACP) + NAD+ | cytosol | 2.3.1.- | WP_006351377.1 | -
3OAS140: 3-oxoacyl-[acyl-carrier-protein] synthase (n-C14:0) | Dodecanoyl-ACP (n-C12:0ACP) + H+ + Malonyl-[acyl-carrier protein] => 3-Oxotetradecanoyl-[acyl-carrier protein] + Acyl carrier protein + CO2 | cytosol | 2.3.1.86 | WP_080881991.1 | -
3OAR140: 3-oxoacyl-[acyl-carrier-protein] reductase (n-C14:0) | 3-Oxotetradecanoyl-[acyl-carrier protein] + H+ + NADPH <=> (R)-3-Hydroxytetradecanoyl-[acyl-carrier protein] + NADP+ | cytosol | 2.3.1.86 | WP_080881571.1 or WP_080881992.1 | -
3HAD140: 3-hydroxyacyl-[acyl-carrier-protein] dehydratase (n-C14:0) | (R)-3-Hydroxytetradecanoyl-[acyl-carrier protein] => H2O + Trans-Tetradec-2-enoyl-[acyl-carrier protein] | cytosol | 4.2.1.59 | WP_040456768.1 or WP_080881989.1 | -
EAR140x: Enoyl-[acyl-carrier-protein] reductase (NADH) (n-C14:0) | H+ + NADH + Trans-Tetradec-2-enoyl-[acyl-carrier protein] => Myristoyl-ACP (n-C14:0ACP) + NAD+ | cytosol | 2.3.1.- | WP_006351377.1 | -
3OAS160: 3-oxoacyl-[acyl-carrier-protein] synthase (n-C16:0) | H+ + Malonyl-[acyl-carrier protein] + Myristoyl-ACP (n-C14:0ACP) => 3-Oxohexadecanoyl-[acyl-carrier protein] + Acyl carrier protein + CO2 | cytosol | 2.3.1.86 | WP_080881991.1 | -
3OAR160: 3-oxoacyl-[acyl-carrier-protein] reductase (n-C16:0) | 3-Oxohexadecanoyl-[acyl-carrier protein] + H+ + NADPH <=> R-3-hydroxypalmitoyl-[acyl-carrier protein] + NADP+ | cytosol | 2.3.1.86 | WP_080881571.1 or WP_080881992.1 | -
3HAD160: 3-hydroxyacyl-[acyl-carrier-protein] dehydratase (n-C16:0) | R-3-hydroxypalmitoyl-[acyl-carrier protein] => H2O + Trans-Hexadec-2-enoyl-[acyl-carrier protein] | cytosol | 4.2.1.59 | WP_040456768.1 or WP_080881989.1 | -
EAR160x: Enoyl-[acyl-carrier-protein] reductase (NADH) (n-C16:0) | H+ + NADH + Trans-Hexadec-2-enoyl-[acyl-carrier protein] => NAD+ + Palmitoyl-ACP (n-C16:0ACP) | cytosol | 1.3.1.9 | WP_006351377.1 | -
3OAS180: 3-oxoacyl-[acyl-carrier-protein] synthase (n-C18:0) | H+ + Malonyl-[acyl-carrier protein] + Palmitoyl-ACP (n-C16:0ACP) => 3-Oxooctadecanoyl-[acyl-carrier protein] + Acyl carrier protein + CO2 | cytosol | 2.3.1.41 | WP_080881991.1 | -
3OAR180: 3-oxoacyl-[acyl-carrier-protein] reductase (n-C18:0) | 3-Oxooctadecanoyl-[acyl-carrier protein] + H+ + NADPH <=> (R)-3-Hydroxyoctadecanoyl-[acyl-carrier protein] + NADP+ | cytosol | 1.1.1.100 | WP_080881571.1 or WP_080881992.1 | -
3HAD180: 3-hydroxyacyl-[acyl-carrier-protein] dehydratase (n-C18:0) | (R)-3-Hydroxyoctadecanoyl-[acyl-carrier protein] => H2O + Trans-octadec-2-enoyl-[acyl-carrier protein] | cytosol | 4.2.1.61 | WP_040456768.1 or WP_080881989.1 | -
EAR180x: Enoyl-[acyl-carrier-protein] reductase (NADH) (n-C18:0) | H+ + NADH + Trans-octadec-2-enoyl-[acyl-carrier protein] => NAD+ + Octadecanoyl-ACP (n-C18:0ACP) | cytosol | 1.3.1.9 | WP_006351377.1 | -
EAR180y: Enoyl-[acyl-carrier-protein] reductase (NADPH) (n-C18:0) | H+ + NADPH + Trans-octadec-2-enoyl-[acyl-carrier protein] => NADP+ + Octadecanoyl-ACP (n-C18:0ACP) | cytosol | 1.3.1.10 | WP_006351377.1 | -
AACPS1: Acyl-[acyl-carrier-protein] synthetase (n-C14:0) | Acyl carrier protein + ATP + Tetradecanoate (n-C14:0) => AMP + Myristoyl-ACP (n-C14:0ACP) + Diphosphate | cytosol | 6.2.1.20 | - | -
AACPS6: Acyl-[acyl-carrier-protein] synthetase  (n-C18:0) | Acyl carrier protein + ATP + Octadecanoate (n-C18:0) => AMP + Octadecanoyl-ACP (n-C18:0ACP) + Diphosphate | cytosol | 6.2.1.20 | - | -
AACPS7: Acyl-[acyl-carrier-protein] synthetase  (n-C12:0) | Acyl carrier protein + ATP + Dodecanoate (n-C12:0) => AMP + Dodecanoyl-ACP (n-C12:0ACP) + Diphosphate | cytosol | 6.2.1. | - | -
AACPS8: Acyl-[acyl-carrier-protein] synthetase  (n-C10:0) | Acyl carrier protein + ATP + Decanoate (n-C10:0) => AMP + Decanoyl-ACP (n-C10:0ACP) + Diphosphate | cytosol | 6.2.1.20 | - | -
EAR160y: Enoyl-[acyl-carrier-protein] reductase (NADPH) (n-C16:0) | H+ + NADPH + Trans-Hexadec-2-enoyl-[acyl-carrier protein] => NADP+ + Palmitoyl-ACP (n-C16:0ACP) | cytosol | 1.3.1.10 | WP_006351377.1 | -
EAR140y: Enoyl-[acyl-carrier-protein] reductase (NADPH) (n-C14:0) | H+ + NADPH + Trans-Tetradec-2-enoyl-[acyl-carrier protein] => Myristoyl-ACP (n-C14:0ACP) + NADP+ | cytosol | 2.3.1.86 | WP_006351377.1 | -
EAR120y: Enoyl-[acyl-carrier-protein] reductase (NADPH) (n-C12:0) | H+ + NADPH + Trans-Dodec-2-enoyl-[acyl-carrier protein] => Dodecanoyl-ACP (n-C12:0ACP) + NADP+ | cytosol | 2.3.1.86 | WP_006351377.1 | -
EAR100y: Enoyl-[acyl-carrier-protein] reductase (NADPH) (n-C10:0) | H+ + NADPH + Trans-Dec-2-enoyl-[acyl-carrier protein] => Decanoyl-ACP (n-C10:0ACP) + NADP+ | cytosol | 2.3.1.86 | WP_006351377.1 | -
T2DECAI: Trans-2-decenoyl-ACP isomerase | Trans-Dec-2-enoyl-[acyl-carrier protein] <=> Cis-dec-3-enoyl-[acyl-carrier protein] (n-C10:1) | cytosol | - | WP_040456768.1 | -
3OAS121: 3-oxoacyl-[acyl-carrier-protein] synthase (n-C12:1) | Cis-dec-3-enoyl-[acyl-carrier protein] (n-C10:1) + H+ + Malonyl-[acyl-carrier protein] => 3-oxo-cis-dodec-5-enoyl-[acyl-carrier protein] + Acyl carrier protein + CO2 | cytosol | 2.3.1.41 | WP_080881991.1 | -
3OAR121: 3-oxoacyl-[acyl-carrier-protein] reductase (n-C12:1) | 3-oxo-cis-dodec-5-enoyl-[acyl-carrier protein] + H+ + NADPH => (R)-3-hydroxy-cis-dodec-5-enoyl-[acyl-carrier protein] + NADP+ | cytosol | 1.1.1.100 | WP_080881571.1 or WP_080881992.1 | -
3HAD121: 3-hydroxyacyl-[acyl-carrier-protein] dehydratase (n-C12:1) | (R)-3-hydroxy-cis-dodec-5-enoyl-[acyl-carrier protein] => H2O + Trans-3-cis-5-dodecenoyl-[acyl-carrier protein] | cytosol | 4.2.1.61 | WP_040456768.1 or WP_080881989.1 | -
EAR121x: Enoyl-[acyl-carrier-protein] reductase (NADH) (n-C12:1) | H+ + NADH + Trans-3-cis-5-dodecenoyl-[acyl-carrier protein] => Cis-dodec-5-enoyl-[acyl-carrier protein] (n-C12:1) + NAD+ | cytosol | 1.3.1.9 | WP_006351377.1 | -
3OAS141: 3-oxoacyl-[acyl-carrier-protein] synthase (n-C14:1) | Cis-dodec-5-enoyl-[acyl-carrier protein] (n-C12:1) + H+ + Malonyl-[acyl-carrier protein] => 3-oxo-cis-myristol-7-eoyl-[acyl-carrier protein] + Acyl carrier protein + CO2 | cytosol | 2.3.1.41 | WP_080881991.1 | -
3OAR141: 3-oxoacyl-[acyl-carrier-protein] reductase (n-C14:1) | 3-oxo-cis-myristol-7-eoyl-[acyl-carrier protein] + H+ + NADPH => (R)-3-hydroxy-cis-myristol-7-eoyl-[acyl-carrier protein] + NADP+ | cytosol | 1.1.1.100 | WP_080881571.1 or WP_080881992.1 | -
3HAD141: 3-hydroxyacyl-[acyl-carrier-protein] dehydratase (n-C14:1) | (R)-3-hydroxy-cis-myristol-7-eoyl-[acyl-carrier protein] => H2O + Trans-3-cis-7-myristoleoyl-[acyl-carrier protein] | cytosol | 4.2.1.61 | WP_040456768.1 or WP_080881989.1 | -
EAR141x: Enoyl-[acyl-carrier-protein] reductase (NADH) (n-C14:1) | H+ + NADH + Trans-3-cis-7-myristoleoyl-[acyl-carrier protein] => NAD+ + Cis-tetradec-7-enoyl-[acyl-carrier protein] (n-C14:1) | cytosol | 1.3.1.9 | WP_006351377.1 | -
3OAS161: 3-oxoacyl-[acyl-carrier-protein] synthase (n-C16:1) | H+ + Malonyl-[acyl-carrier protein] + Cis-tetradec-7-enoyl-[acyl-carrier protein] (n-C14:1) => 3-oxo-cis-palm-9-eoyl-[acyl-carrier protein] + Acyl carrier protein + CO2 | cytosol | 2.3.1.41 | WP_080881991.1 | -
3OAR161: 3-oxoacyl-[acyl-carrier-protein] reductase (n-C16:1) | 3-oxo-cis-palm-9-eoyl-[acyl-carrier protein] + H+ + NADPH => (R)-3-hydroxy-cis-palm-9-eoyl-[acyl-carrier protein] + NADP+ | cytosol | 1.1.1.100 | WP_080881571.1 or WP_080881992.1 | -
3HAD161: 3-hydroxyacyl-[acyl-carrier-protein] dehydratase (n-C16:1) | (R)-3-hydroxy-cis-palm-9-eoyl-[acyl-carrier protein] => H2O + Trans-3-cis-9-palmitoleoyl-[acyl-carrier protein] | cytosol | 4.2.1.61 | WP_040456768.1 or WP_080881989.1 | -
EAR161x: Enoyl-[acyl-carrier-protein] reductase (NADH) (n-C16:1) | H+ + NADH + Trans-3-cis-9-palmitoleoyl-[acyl-carrier protein] => Cis-hexadec-9-enoyl-[acyl-carrier protein] (n-C16:1) + NAD+ | cytosol | 1.3.1.9 | WP_006351377.1 | -
3OAS181: 3-oxoacyl-[acyl-carrier-protein] synthase (n-C18:1) | H+ + Cis-hexadec-9-enoyl-[acyl-carrier protein] (n-C16:1) + Malonyl-[acyl-carrier protein] => 3-oxo-cis-vacc-11-enoyl-[acyl-carrier protein] + Acyl carrier protein + CO2 | cytosol | 2.3.1.179 | WP_080881991.1 | -
3OAR181: 3-oxoacyl-[acyl-carrier-protein] reductase (n-C18:1) | 3-oxo-cis-vacc-11-enoyl-[acyl-carrier protein] + H+ + NADPH => (R)-3-hydroxy-cis-vacc-11-enoyl-[acyl-carrier protein] + NADP+ | cytosol | 1.1.1.100 | WP_080881571.1 or WP_080881992.1 | -
3HAD181: 3-hydroxyacyl-[acyl-carrier-protein] dehydratase (n-C18:1) | (R)-3-hydroxy-cis-vacc-11-enoyl-[acyl-carrier protein] => H2O + Trans-3-cis-11-vacceoyl-[acyl-carrier protein] | cytosol | 4.2.1.61 | WP_040456768.1 or WP_080881989.1 | -
EAR181x: Enoyl-[acyl-carrier-protein] reductase (NADH) (n-C18:1) | H+ + NADH + Trans-3-cis-11-vacceoyl-[acyl-carrier protein] => NAD+ + Cis-octadec-11-enoyl-[acyl-carrier protein] (n-C18:1) | cytosol | 1.3.1.9 | WP_006351377.1 | -
EAR181y: Enoyl-[acyl-carrier-protein] reductase (NADPH) (n-C18:1) | H+ + NADPH + Trans-3-cis-11-vacceoyl-[acyl-carrier protein] => NADP+ + Cis-octadec-11-enoyl-[acyl-carrier protein] (n-C18:1) | cytosol | 1.3.1.10 | WP_006351377.1 | -
EAR161y: Enoyl-[acyl-carrier-protein] reductase (NADPH) (n-C16:1) | H+ + NADPH + Trans-3-cis-9-palmitoleoyl-[acyl-carrier protein] => Cis-hexadec-9-enoyl-[acyl-carrier protein] (n-C16:1) + NADP+ | cytosol | 1.3.1.10 | WP_006351377.1 | -
EAR141y: Enoyl-[acyl-carrier-protein] reductase (NADPH) (n-C14:1) | H+ + NADPH + Trans-3-cis-7-myristoleoyl-[acyl-carrier protein] => NADP+ + Cis-tetradec-7-enoyl-[acyl-carrier protein] (n-C14:1) | cytosol | 1.3.1.10 | WP_006351377.1 | -
EAR121y: Enoyl-[acyl-carrier-protein] reductase (NADPH) (n-C12:1) | H+ + NADPH + Trans-3-cis-5-dodecenoyl-[acyl-carrier protein] => Cis-dodec-5-enoyl-[acyl-carrier protein] (n-C12:1) + NADP+ | cytosol | 1.3.1.10 | WP_006351377.1 | -
EAR80y: Enoyl-[acyl-carrier-protein] reductase (NADPH) (n-C8:0) | H+ + NADPH + Trans-Oct-2-enoyl-[acyl-carrier protein] => NADP+ + Octanoyl-ACP (n-C8:0ACP) | cytosol | 2.3.1.86 | WP_006351377.1 | -
EAR60y: Enoyl-[acyl-carrier-protein] reductase (NADPH) (n-C6:0) | H+ + NADPH + Trans-Hex-2-enoyl-[acyl-carrier protein] => Hexanoyl-ACP (n-C6:0ACP) + NADP+ | cytosol | 2.3.1.86 | WP_006351377.1 | -
EAR40y: Enoyl-[acyl-carrier-protein] reductase (NADPH) (n-C4:0) | But-2-enoyl-[acyl-carrier protein] + H+ + NADPH => Butyryl-ACP (n-C4:0ACP) + NADP+ | cytosol | 2.3.1.86 | WP_006351377.1 | -
ALAALAr: D-alanine-D-alanine ligase (reversible) | 2 D-Alanine + ATP <=> ADP + D-Alanyl-D-alanine + H+ + Phosphate | cytosol | 6.3.2.4 | WP_006352485.1 | -
UGMDDS: UDP-N-acetylmuramoyl-L-alanyl-D-glutamyl-meso-2,6-diaminopimeloyl-D-alanyl-D-alanine synthetase | D-Alanyl-D-alanine + ATP + UDP-N-acetylmuramoyl-L-alanyl-D-gamma-glutamyl-meso-2,6-diaminopimelate => ADP + H+ + Phosphate + UDP-N-acetylmuramoyl-L-alanyl-D-glutamyl-meso-2,6-diaminopimeloyl-D-alanyl-D-alanine | cytosol | 6.3.2.10 | WP_080881118.1 | -
PAPPT3: Phospho-N-acetylmuramoyl-pentapeptide-transferase (meso-2,6-diaminopimelate) | Undecaprenyl phosphate + UDP-N-acetylmuramoyl-L-alanyl-D-glutamyl-meso-2,6-diaminopimeloyl-D-alanyl-D-alanine => Undecaprenyl-diphospho-N-acetylmuramoyl-L-alanyl-D-glutamyl-meso-2,6-diaminopimeloyl-D-alanyl-D-alanine + UMP | cytosol | 2.7.8.13 | WP_006351413.1 | -
UAGPT3: UDP-N-acetylglucosamine-N-acetylmuramyl-(pentapeptide)pyrophosphoryl-undecaprenol N-acetylglucosamine transferase | UDP-N-acetyl-D-glucosamine + Undecaprenyl-diphospho-N-acetylmuramoyl-L-alanyl-D-glutamyl-meso-2,6-diaminopimeloyl-D-alanyl-D-alanine => H+ + Undecaprenyl-diphospho-N-acetylmuramoyl-(N-acetylglucosamine)-L-ala-D-glu-meso-2,6-diaminopimeloyl-D-ala-D-ala + UDP | cytosol | 2.4.1.227 | WP_080881471.1 | -
ETHAAL: Ethanolamine ammonia-lyase | Ethanolamine => Acetaldehyde + Ammonium | cytosol | 4.3.1.7 | - | -
FACOAE100: Fatty-acid-CoA thioesterase (decanoate) | Decanoyl-CoA (n-C10:0CoA) + H2O => CoA + Decanoate (n-C10:0) + H+ | cytosol | 3.1.2.2 | - | -
FACOAE120: Fatty-acid-CoA thioesterase (dodecanoate) | Dodecanoyl-CoA (n-C12:0CoA) + H2O => CoA + Dodecanoate (n-C12:0) + H+ | cytosol | 3.1.2.2 | - | -
FACOAE180: Fatty-acid-CoA thioesterase (octadecanoate) | H2O + Stearoyl-CoA (n-C18:0CoA) => CoA + H+ + Octadecanoate (n-C18:0) | cytosol | 3.1.2.2 | - | -
FACOAL140t2pp: Fatty-acid-CoA ligase (tetradecanoate transport via vectoral Co-A coupling) | ATP [cytosol] + CoA [cytosol] + H+ [periplasm] + Tetradecanoate (n-C14:0) [periplasm] => AMP [cytosol] + H+ [cytosol] + Diphosphate [cytosol] + Tetradecanoyl-CoA (n-C14:0CoA) [cytosol] | several | - | - | -
FACOAL141t2pp: Fatty-acid-CoA ligase (tetradecenoate transport via vectoral Co-A coupling) | ATP [cytosol] + CoA [cytosol] + H+ [periplasm] + Tetradecenoate (n-C14:1) [periplasm] => AMP [cytosol] + H+ [cytosol] + Diphosphate [cytosol] + Tetradecenoyl-CoA (n-C14:1CoA) [cytosol] | several | - | - | -
FACOAE141: Fatty-acid-CoA thioesterase (tetradecenoate) | H2O + Tetradecenoyl-CoA (n-C14:1CoA) => CoA + H+ + Tetradecenoate (n-C14:1) | cytosol | - | - | -
FACOAL181t2pp: Fatty-acid-CoA ligase (octadecenoate transport via vectoral Co-A coupling) | ATP [cytosol] + CoA [cytosol] + H+ [periplasm] + Octadecenoate (n-C18:1) [periplasm] => AMP [cytosol] + H+ [cytosol] + Octadecenoyl-CoA (n-C18:1CoA) [cytosol] + Diphosphate [cytosol] | several | - | - | -
G1PACT: Glucosamine-1-phosphate N-acetyltransferase | Acetyl-CoA + D-Glucosamine 1-phosphate => N-Acetyl-D-glucosamine 1-phosphate + CoA + H+ | cytosol | 2.3.1.157 | WP_080881099.1 | -
UAGDP: UDP-N-acetylglucosamine diphosphorylase | N-Acetyl-D-glucosamine 1-phosphate + H+ + UTP => Diphosphate + UDP-N-acetyl-D-glucosamine | cytosol | 2.7.7.23 | WP_080881099.1 | -
UAGCVT: UDP-N-acetylglucosamine 1-carboxyvinyltransferase | Phosphoenolpyruvate + UDP-N-acetyl-D-glucosamine => Phosphate + UDP-N-acetyl-3-O-(1-carboxyvinyl)-D-glucosamine | cytosol | 2.5.1.7 | WP_080881108.1 | -
UAPGR: UDP-N-acetylenolpyruvoylglucosamine reductase | H+ + NADPH + UDP-N-acetyl-3-O-(1-carboxyvinyl)-D-glucosamine => NADP+ + UDP-N-acetylmuramate | cytosol | 1.3.1.98 | WP_080881537.1 | -
UAMAS: UDP-N-acetylmuramoyl-L-alanine synthetase | L-Alanine + ATP + UDP-N-acetylmuramate => ADP + H+ + Phosphate + UDP-N-acetylmuramoyl-L-alanine | cytosol | 6.3.2.8 | WP_080881226.1 | -
UAMAGS: UDP-N-acetylmuramoyl-L-alanyl-D-glutamate synthetase | ATP + D-Glutamate + UDP-N-acetylmuramoyl-L-alanine => ADP + H+ + Phosphate + UDP-N-acetylmuramoyl-L-alanyl-D-glutamate | cytosol | 6.3.2.9 | WP_080881472.1 | -
UAAGDS: UDP-N-acetylmuramoyl-L-alanyl-D-glutamyl-meso-2,6-diaminopimelate synthetase | Meso-2,6-Diaminoheptanedioate + ATP + UDP-N-acetylmuramoyl-L-alanyl-D-glutamate => ADP + H+ + Phosphate + UDP-N-acetylmuramoyl-L-alanyl-D-gamma-glutamyl-meso-2,6-diaminopimelate | cytosol | 6.3.2.13 | WP_006351775.1 or WP_080881782.1 | -
G1PCTYT: Alpha-D-glucose cytidylyltransferase | CTP + D-Glucose 1-phosphate + H+ <=> Diphosphate + CDP-glucose | cytosol | 2.7.7.33 | - | -
CDPGLC46DH: CDP glucose 4 6 dehydratase | CDP-glucose => H2O + CDP-4-dehydro-6-deoxy-D-glucose | cytosol | 4.2.1.45 | - | -
CDP4D6DGLCRx: CDP 4 dehydro 6 deoxyglucose reductase | H+ + NADH + CDP-4-dehydro-6-deoxy-D-glucose => H2O + NAD+ + CDP-4-dehydro-3-6-dideoxy-D-glucose | cytosol | - | - | -
CDPABEQS: CDP abequose synthase | H+ + NADH + CDP-4-dehydro-3-6-dideoxy-D-glucose => NAD+ + CDP-abequose | cytosol | - | - | -
G1PTT: Glucose-1-phosphate thymidylyltransferase | DTTP + D-Glucose 1-phosphate + H+ => DTDPglucose + Diphosphate | cytosol | 2.7.7.24 | WP_080881735.1 | -
TDPGDH: DTDPglucose 4,6-dehydratase | DTDPglucose => DTDP-4-dehydro-6-deoxy-D-glucose + H2O | cytosol | 4.2.1.46 | WP_080881736.1 | -
TDPDRE: DTDP-4-dehydrorhamnose 3,5-epimerase | DTDP-4-dehydro-6-deoxy-D-glucose => DTDP-4-dehydro-6-deoxy-L-mannose | cytosol | 5.1.3.13 | WP_080881734.1 | -
TDPDRR: DTDP-4-dehydrorhamnose reductase | DTDP-4-dehydro-6-deoxy-L-mannose + H+ + NADPH => DTDP-L-rhamnose + NADP+ | cytosol | 1.1.1.133 | WP_080881733.1 | -
GALUi: UTP-glucose-1-phosphate uridylyltransferase (irreversible) | D-Glucose 1-phosphate + H+ + UTP => Diphosphate + UDPglucose | cytosol | 2.7.7.9 | WP_080881599.1 | -
GF6PTA: Glutamine-fructose-6-phosphate transaminase | D-Fructose 6-phosphate + L-Glutamine => D-Glucosamine 6-phosphate + L-Glutamate | cytosol | 2.6.1.16 | WP_080881531.1 | -
PGAMT: Phosphoglucosamine mutase | D-Glucosamine 1-phosphate <=> D-Glucosamine 6-phosphate | cytosol | 5.4.2.10 | WP_006352166.1 | -
GLUR: Glutamate racemase | D-Glutamate <=> L-Glutamate | cytosol | 5.1.1.3 | WP_080881198.1 | -
MAN1PT2: Mannose-1-phosphate guanylyltransferase (GDP) | GDP + H+ + D-Mannose 1-phosphate => GDP-D-mannose + Phosphate | cytosol | 2.7.7.22 | - | -
MPTGex: Murein polymerizing transglycosylase | 2 Undecaprenyl-diphospho-N-acetylmuramoyl-(N-acetylglucosamine)-L-ala-D-glu-meso-2,6-diaminopimeloyl-D-ala-D-ala => 2 H+ + Two linked disacharide pentapeptide murein units (uncrosslinked, middle of chain) + 2 Undecaprenyl diphosphate | extracellular space | - | WP_080881218.1 | -
MCTP1Aex: Murein crosslinking transpeptidase 1A:(A2pm->D-ala) (periplasm) | Two linked disacharide pentapeptide murein units (uncrosslinked, middle of chain) => D-Alanine + Two disacharide linked murein units, pentapeptide crosslinked tetrapeptide (A2pm->D-ala) (middle of chain) | extracellular space | - | WP_080881218.1 | -
MCTP1Bex: Murein crosslinking transpeptidase 1B:(A2pm->A2pm) (periplasm) | Two linked disacharide pentapeptide murein units (uncrosslinked, middle of chain) => D-Alanyl-D-alanine + Two disacharide linked murein units, pentapeptide corsslinked tripeptide (A2pm->A2pm) (middle of chain) | extracellular space | - | WP_080881218.1 | -
MPTG2ex: Murein polymerizing transglycosylase 2 (three linked units) | Two linked disacharide pentapeptide murein units (uncrosslinked, middle of chain) + Undecaprenyl-diphospho-N-acetylmuramoyl-(N-acetylglucosamine)-L-ala-D-glu-meso-2,6-diaminopimeloyl-D-ala-D-ala => H+ + Three linked disacharide pentapeptide murein units (uncrosslinked, middle of chain) + Undecaprenyl diphosphate | extracellular space | - | WP_080881218.1 | -
MCTP2Aex: Murein crosslinking transpeptidase 1A:(A2pm->D-ala) (periplasm) | Three linked disacharide pentapeptide murein units (uncrosslinked, middle of chain) => 2 D-Alanine + Three disacharide linked murein units (pentapeptide crosslinked tetrapeptide (A2pm->D-ala) tetrapeptide corsslinked tetrapeptide (A2pm->D-ala)) (middle of chain) | extracellular space | - | WP_080881218.1 | -
OACT: O-antigen Acetyl-Transferase | Acetyl-CoA + Undecaprenyl diphosphate galactose-rhamnose-mannose-abequose => CoA + Undecaprenyl diphosphate galactose-rhamnose-mannose-abequose-acetyl | cytosol | - | - | -
UDCPDP: Undecaprenyl-diphosphatase | H2O + Undecaprenyl diphosphate => H+ + Phosphate + Undecaprenyl phosphate | cytosol | - | - | -